gapfilled_cpd00017_c0 (C-CoMP-STC/GEM-mit1002): Nitrogen metabolism
Organism: an organism or community that the file does not name
6 reactions and 5 genes.
The model file names no subsystems; reactions are grouped by the subsystem or pathway that their identifiers have in BiGG, VMH, KEGG or MetaCyc, so a group may be only a fragment of its pathway.

1. carbonate hydro-lyase (carbon-dioxide-forming), EC 4.2.1.1
   H+ + H2CO3 <=> H2O + CO2  (cytosol)
   Genes: 1093

2. Cyanate C-N-lyase, EC 4.2.1.104
   H+ + H2CO3 + Cyanate <=> CO2 + Carbamate  (cytosol)
   Genes: 1465

3. carbamate hydro-lyase, EC 3.5.1.110, 4.2.1.104
   2 H+ + Carbamate => CO2 + NH3  (cytosol)

4. Ammonia:ferredoxin oxidoreductase, EC 1.7.7.1
   2 H2O + NH3 + 6 Oxidizedferredoxin <=> 7 H+ + Nitrite + 6 Reducedferredoxin  (cytosol)

5. ammonium-hydroxide:NADP+ oxidoreductase, EC 1.6.6.-, 1.7.1.15, 1.7.1.4
   3 NADH + 5 H+ + Nitrite => 2 H2O + 3 NAD + NH3  (cytosol)
   Genes: 681 and 679 and 680

6. Nitrite reductase (NAD(P)H), EC 1.7.1.4
   3 NADPH + 5 H+ + Nitrite => 2 H2O + 3 NADP + NH3  (cytosol)
   Genes: 679 or 680